Cardiolipin Biosynthesis CL(16:0/18:1(9Z)/22:5(4Z,7Z,10Z,13Z,16Z)/20:5(5Z,8Z,11Z,14Z,17Z)) (SMP0206315)

Organism: Homo sapiens
Category: Metabolite Pathway / Metabolic

Description:
Cardiolipin (CL) is an important component of the inner mitochondrial membrane where it constitutes about 20% of the total lipid composition. It is essential for the optimal function of numerous enzymes that are involved in mitochondrial energy metabolism (Wikipedia). Cardiolipin biosynthesis occurs mainly in the mitochondria, but there also exists an alternative synthesis route for CDP-diacylglycerol that takes place in the endoplasmic reticulum. This second route may supplement this pathway. All membrane-localized enzymes are coloured dark green in the image. First, dihydroxyacetone phosphate (or glycerone phosphate) from glycolysis is used by the cytosolic enzyme glycerol-3-phosphate dehydrogenase [NAD(+)] to synthesize sn-glycerol 3-phosphate. Second, the mitochondrial outer membrane enzyme glycerol-3-phosphate acyltransferase esterifies an acyl-group to the sn-1 position of sn-glycerol 3-phosphate to form 1-acyl-sn-glycerol 3-phosphate (lysophosphatidic acid or LPA). Third, the enzyme 1-acyl-sn-glycerol-3-phosphate acyltransferase converts LPA into phosphatidic acid (PA or 1,2-diacyl-sn-glycerol 3-phosphate) by esterifying an acyl-group to the sn-2 position of the glycerol backbone. PA is then transferred to the inner mitochondrial membrane to continue cardiolipin synthesis. Fourth, magnesium-dependent phosphatidate cytidylyltransferase catalyzes the conversion of PA into CDP-diacylglycerol. Fifth, CDP-diacylglycerol--glycerol-3-phosphate 3-phosphatidyltransferase synthesizes phosphatidylglycerophosphate (PGP). Sixth, phosphatidylglycerophosphatase and protein-tyrosine phosphatase dephosphorylates PGP to form phosphatidylglycerol (PG). Last, cardiolipin synthase catalyzes the synthesis of cardiolipin by transferring a phosphatidyl group from a second CDP-diacylglycerol to PG. It requires a divalent metal cation cofactor.

Reactions among these elements:
1. Dihydroxyacetone phosphate + NADH => Glycerol 3-phosphate + NAD; catalysed by Glycerol-3-phosphate dehydrogenase [NAD(+)], cytoplasmic (GPD1)
2. LysoPA(16:0/0:0) + Oleoyl-CoA => PA(16:0/18:1(9Z)) + Coenzyme A; catalysed by 1-Acyl-sn-glycerol-3-phosphate acyltransferase epsilon (AGPAT5)
3. Cytidine triphosphate + PA(16:0/18:1(9Z)) => Pyrophosphate + CDP-DG(16:0/18:1(9Z)); catalysed by Phosphatidate cytidylyltransferase 2 (CDS2)
4. CDP-DG(16:0/18:1(9Z)) + Glycerol 3-phosphate => PGP(16:0/18:1(9Z)) + Cytidine monophosphate; catalysed by CDP-diacylglycerol--glycerol-3-phosphate 3-phosphatidyltransferase, mitochondrial (PGS1)

Proteins:
Glycerol-3-phosphate dehydrogenase [NAD(+)], cytoplasmic (GPD1, P21695); 1-Acyl-sn-glycerol-3-phosphate acyltransferase epsilon (AGPAT5, Q9NUQ2); Phosphatidate cytidylyltransferase 2 (CDS2, O95674); CDP-diacylglycerol--glycerol-3-phosphate 3-phosphatidyltransferase, mitochondrial (PGS1, Q32NB8); Phosphatidylglycerophosphatase and protein-tyrosine phosphatase 1 (PTPMT1, Q8WUK0); Cardiolipin synthase (CRLS1, Q9UJA2); Glycerol-3-phosphate acyltransferase

Genes in the diagram:
GPAM

Metabolites:
CDP-DG(16:0/18:1(9Z)); Coenzyme A; Cytidine monophosphate; Cytidine triphosphate; Dihydroxyacetone phosphate; Glycerol 3-phosphate; Hydrogen Ion; LysoPA(16:0/0:0); NAD; NADH; Oleoyl-CoA; PA(16:0/18:1(9Z)); PG(16:0/16:0); PGP(16:0/18:1(9Z)); Phosphate; Pyrophosphate; Water

References:
PMID 16678169, PMID 21173190, PMID 22409430, PMID 16460752, PMID 24549054, PMID 7772607, PMID 14702039, PMID 17974005